One subsystem of GCA_030284685.1 (dienerlab/2026_strain_course), a genome-scale metabolic model of an organism or community that the file does not name: 6 reactions and 3 genes.

- H2O + PPi -> 2 Phosphate + H+ in the cytosol. diphosphate phosphohydrolase (EC 3.6.1.1), encoded by JASUZV010000016_1_1.
- H2O + Triphosphate -> PPi + Phosphate + H+ in the cytosol. Triphosphate phosphohydrolase (EC 3.6.1.1), encoded by JASUZV010000016_1_1.
- PRPP + Adenine -> PPi + H+ + AMP in the cytosol. AMP:diphosphate phospho-D-ribosyltransferase (EC 2.4.2.8), encoded by JASUZV010000009_1_2 or JASUZV010000012_1_48.
- PRPP + Guanine -> PPi + H+ + GMP in the cytosol. GMP:diphosphate 5-phospho-alpha-D-ribosyltransferase (EC 2.4.2.8), encoded by JASUZV010000009_1_2 or JASUZV010000012_1_48.
- PRPP + 5-Amino-4-imidazolecarboxyamide -> PPi + H+ + AICAR in the cytosol. 1-(5'-Phosphoribosyl)-5-amino-4-imidazolecarboxamide:pyrophosphate phosphoribosyltransferase (EC 2.4.2.7), encoded by JASUZV010000012_1_48.
- PPi + H+ + AICAR <-> PRPP + C04051 in the cytosol. adenine phosphoribosyltransferase (EC 2.4.2.7), encoded by JASUZV010000012_1_48.

Subsystem: glyphosate degradation III